A KEGG organism pathway
Organism: Caulobacter flavus (Prokaryotes > Bacteria > Alphaproteobacteria > Caulobacter)
Derived from the reference map by orthology, which does not show that the pathway is active here.

[Reaction sequence 1]
1) Pyruvate => (S)-2-Acetolactate. (S)-2-Acetolactate + CO2 <=> 2 Pyruvate (R00226, EC 2.2.1.6). Catalysed by acetolactate synthase I/II/III large subunit: C1707_02980, C1707_14035; acetolactate synthase I/III small subunit: C1707_14030.
2) (S)-2-Acetolactate <=> 3-Hydroxy-3-methyl-2-oxobutanoic acid (R05071, EC 1.1.1.86). Catalysed by ketol-acid reductoisomerase: C1707_23845.
3) 3-Hydroxy-3-methyl-2-oxobutanoic acid => (R)-2,3-Dihydroxy-3-methylbutanoate. (R)-2,3-Dihydroxy-3-methylbutanoate + NADP+ <=> 3-Hydroxy-3-methyl-2-oxobutanoic acid + NADPH + H+ (R04440, EC 1.1.1.86). Catalysed by ketol-acid reductoisomerase: C1707_23845.
Alternative to steps 2-3: (S)-2-Acetolactate => (R)-2,3-Dihydroxy-3-methylbutanoate. (R)-2,3-Dihydroxy-3-methylbutanoate + NADP+ <=> (S)-2-Acetolactate + NADPH + H+ (R04439, EC 1.1.1.86). Catalysed by ketol-acid reductoisomerase: C1707_23845.
4) (R)-2,3-Dihydroxy-3-methylbutanoate => 3-Methyl-2-oxobutanoic acid. (R)-2,3-Dihydroxy-3-methylbutanoate <=> 3-Methyl-2-oxobutanoic acid + H2O (R04441, EC 4.2.1.9). Catalysed by dihydroxy-acid dehydratase: C1707_21885.
5) 3-Methyl-2-oxobutanoic acid <=> L-Valine. L-Valine + 2-Oxoglutarate <=> 3-Methyl-2-oxobutanoic acid + L-Glutamate (R01214, EC 2.6.1.42). Catalysed by branched-chain amino acid aminotransferase: C1707_02560, C1707_07805.
6) New starting compound: 2-Oxobutanoate => (S)-2-Aceto-2-hydroxybutanoate. Pyruvate + 2-Oxobutanoate <=> (S)-2-Aceto-2-hydroxybutanoate + CO2 (R08648, EC 2.2.1.6). Catalysed by acetolactate synthase I/II/III large subunit: C1707_02980, C1707_14035; acetolactate synthase I/III small subunit: C1707_14030.
7) (S)-2-Aceto-2-hydroxybutanoate <=> (R)-3-Hydroxy-3-methyl-2-oxopentanoate (R05069, EC 1.1.1.86). Catalysed by ketol-acid reductoisomerase: C1707_23845.
8) (R)-3-Hydroxy-3-methyl-2-oxopentanoate => (R)-2,3-Dihydroxy-3-methylpentanoate. (R)-2,3-Dihydroxy-3-methylpentanoate + NADP+ <=> (R)-3-Hydroxy-3-methyl-2-oxopentanoate + NADPH + H+ (R05068, EC 1.1.1.86). Catalysed by ketol-acid reductoisomerase: C1707_23845.
9) (R)-2,3-Dihydroxy-3-methylpentanoate => (S)-3-Methyl-2-oxopentanoic acid. (R)-2,3-Dihydroxy-3-methylpentanoate <=> (S)-3-Methyl-2-oxopentanoic acid + H2O (R05070, EC 4.2.1.9). Catalysed by dihydroxy-acid dehydratase: C1707_21885.
10) (S)-3-Methyl-2-oxopentanoic acid <=> L-Isoleucine. L-Isoleucine + 2-Oxoglutarate <=> (S)-3-Methyl-2-oxopentanoic acid + L-Glutamate (R02199, EC 2.6.1.42). Catalysed by branched-chain amino acid aminotransferase: C1707_02560, C1707_07805.

[Reaction sequence 2]
1) L-Aspartate => 4-Phospho-L-aspartate. ATP + L-Aspartate <=> ADP + 4-Phospho-L-aspartate (R00480, EC 2.7.2.4). Catalysed by aspartate kinase: C1707_10400.
2) 4-Phospho-L-aspartate => L-Aspartate 4-semialdehyde. L-Aspartate 4-semialdehyde + Orthophosphate + NADP+ <=> 4-Phospho-L-aspartate + NADPH + H+ (R02291, EC 1.2.1.11). Catalysed by aspartate-semialdehyde dehydrogenase: C1707_04920, C1707_07730.
3) L-Aspartate 4-semialdehyde => (2S,4S)-4-Hydroxy-2,3,4,5-tetrahydrodipicolinate. L-Aspartate 4-semialdehyde + Pyruvate <=> (2S,4S)-4-Hydroxy-2,3,4,5-tetrahydrodipicolinate + H2O (R10147, EC 4.3.3.7). Catalysed by 4-hydroxy-tetrahydrodipicolinate synthase: C1707_19005, C1707_24065.
4) (2S,4S)-4-Hydroxy-2,3,4,5-tetrahydrodipicolinate => 2,3,4,5-Tetrahydrodipicolinate. 2,3,4,5-Tetrahydrodipicolinate + NAD+ + H2O <=> (2S,4S)-4-Hydroxy-2,3,4,5-tetrahydrodipicolinate + NADH + H+ (R04198, EC 1.17.1.8). Catalysed by 4-hydroxy-tetrahydrodipicolinate reductase: C1707_07440. Alternatively: 2,3,4,5-Tetrahydrodipicolinate + NADP+ + H2O <=> (2S,4S)-4-Hydroxy-2,3,4,5-tetrahydrodipicolinate + NADPH + H+ (R04199, EC 1.17.1.8). Catalysed by 4-hydroxy-tetrahydrodipicolinate reductase: C1707_07440.
5) 2,3,4,5-Tetrahydrodipicolinate => N-Succinyl-2-L-amino-6-oxoheptanedioate. Succinyl-CoA + 2,3,4,5-Tetrahydrodipicolinate + H2O <=> CoA + N-Succinyl-2-L-amino-6-oxoheptanedioate (R04365, EC 2.3.1.117). Catalysed by 2,3,4,5-tetrahydropyridine-2,6-dicarboxylate N-succinyltransferase: dapD (C1707_04375).
6) N-Succinyl-2-L-amino-6-oxoheptanedioate => N-Succinyl-LL-2,6-diaminoheptanedioate. N-Succinyl-LL-2,6-diaminoheptanedioate + 2-Oxoglutarate <=> N-Succinyl-2-L-amino-6-oxoheptanedioate + L-Glutamate (R04475, EC 2.6.1.17). Catalysed by acetylornithine/N-succinyldiaminopimelate aminotransferase: C1707_22670; N-succinyldiaminopimelate aminotransferase: C1707_03430.
7) N-Succinyl-LL-2,6-diaminoheptanedioate => LL-2,6-Diaminoheptanedioate. N-Succinyl-LL-2,6-diaminoheptanedioate + H2O <=> Succinate + LL-2,6-Diaminoheptanedioate (R02734, EC 3.5.1.18). Catalysed by succinyl-diaminopimelate desuccinylase: C1707_04405.
8) LL-2,6-Diaminoheptanedioate <=> meso-2,6-Diaminoheptanedioate (R02735, EC 5.1.1.7). Catalysed by diaminopimelate epimerase: C1707_05685.
9) meso-2,6-Diaminoheptanedioate => L-Lysine. meso-2,6-Diaminoheptanedioate <=> L-Lysine + CO2 (R00451, EC 4.1.1.20). Catalysed by diaminopimelate decarboxylase: lysA (C1707_25540).

[Reaction sequence 3]
1) Phosphoenolpyruvate + D-Erythrose 4-phosphate => 2-Dehydro-3-deoxy-D-arabino-heptonate 7-phosphate. Phosphoenolpyruvate + D-Erythrose 4-phosphate + H2O <=> 2-Dehydro-3-deoxy-D-arabino-heptonate 7-phosphate + Orthophosphate (R01826, EC 2.5.1.54). Catalysed by 3-deoxy-7-phosphoheptulonate synthase: C1707_20830, C1707_23310.
2) 2-Dehydro-3-deoxy-D-arabino-heptonate 7-phosphate => 3-Dehydroquinate. 2-Dehydro-3-deoxy-D-arabino-heptonate 7-phosphate <=> 3-Dehydroquinate + Orthophosphate (R03083, EC 4.2.3.4). Catalysed by 3-dehydroquinate synthase: C1707_10125.
3) 3-Dehydroquinate => 3-Dehydroshikimate. 3-Dehydroquinate <=> 3-Dehydroshikimate + H2O (R03084, EC 4.2.1.10). Catalysed by 3-dehydroquinate dehydratase II: C1707_17665.
4) 3-Dehydroshikimate => Shikimate. Shikimate + NADP+ <=> 3-Dehydroshikimate + NADPH + H+ (R02413, EC 1.1.1.25). Catalysed by shikimate dehydrogenase: aroE (C1707_05755).
5) Shikimate => Shikimate 3-phosphate. ATP + Shikimate <=> ADP + Shikimate 3-phosphate (R02412, EC 2.7.1.71). Catalysed by shikimate kinase: C1707_10130.
6) Shikimate 3-phosphate => 5-O-(1-Carboxyvinyl)-3-phosphoshikimate. Phosphoenolpyruvate + Shikimate 3-phosphate <=> Orthophosphate + 5-O-(1-Carboxyvinyl)-3-phosphoshikimate (R03460, EC 2.5.1.19). Catalysed by 3-phosphoshikimate 1-carboxyvinyltransferase: aroA (C1707_06225).
7) 5-O-(1-Carboxyvinyl)-3-phosphoshikimate => Chorismate. 5-O-(1-Carboxyvinyl)-3-phosphoshikimate <=> Chorismate + Orthophosphate (R01714, EC 4.2.3.5). Catalysed by chorismate synthase: C1707_25545.

[Reaction sequence 4]
1) Chorismate => Anthranilate. Chorismate + Ammonia <=> Anthranilate + Pyruvate + H2O (R00985, EC 4.1.3.27). Catalysed by anthranilate synthase component I: trpE (C1707_18600); anthranilate synthase component II: C1707_18615. Alternatively: Chorismate + L-Glutamine <=> Anthranilate + Pyruvate + L-Glutamate (R00986, EC 4.1.3.27). Catalysed by anthranilate synthase component I: trpE; anthranilate synthase component II: C1707_18615.
2) Anthranilate => N-(5-Phospho-D-ribosyl)anthranilate. N-(5-Phospho-D-ribosyl)anthranilate + Diphosphate <=> Anthranilate + 5-Phospho-alpha-D-ribose 1-diphosphate (R01073, EC 2.4.2.18). Catalysed by anthranilate phosphoribosyltransferase: trpD (C1707_18620).
3) N-(5-Phospho-D-ribosyl)anthranilate <=> 1-(2-Carboxyphenylamino)-1-deoxy-D-ribulose 5-phosphate (R03509, EC 5.3.1.24). Catalysed by phosphoribosylanthranilate isomerase: C1707_07410.
4) 1-(2-Carboxyphenylamino)-1-deoxy-D-ribulose 5-phosphate => Indoleglycerol phosphate. 1-(2-Carboxyphenylamino)-1-deoxy-D-ribulose 5-phosphate <=> Indoleglycerol phosphate + CO2 + H2O (R03508, EC 4.1.1.48). Catalysed by indole-3-glycerol phosphate synthase: C1707_18625.
5) Indoleglycerol phosphate => L-Tryptophan. L-Serine + Indoleglycerol phosphate <=> L-Tryptophan + D-Glyceraldehyde 3-phosphate + H2O (R02722, EC 4.2.1.20). Catalysed by tryptophan synthase alpha chain: C1707_07400; tryptophan synthase beta chain: trpB (C1707_07405).

[Reaction sequence 5]
1) L-Glutamate => N-Acetyl-L-glutamate. Acetyl-CoA + L-Glutamate <=> CoA + N-Acetyl-L-glutamate (R00259, EC 2.3.1.1). Catalysed by glutamate N-acetyltransferase / amino-acid N-acetyltransferase: C1707_10215; N-acetylglutamate synthase: C1707_25520.
2) N-Acetyl-L-glutamate => N-Acetyl-L-glutamate 5-phosphate. ATP + N-Acetyl-L-glutamate <=> ADP + N-Acetyl-L-glutamate 5-phosphate (R02649, EC 2.7.2.8). Catalysed by acetylglutamate kinase: argB (C1707_04365).
3) N-Acetyl-L-glutamate 5-phosphate => N-Acetyl-L-glutamate 5-semialdehyde. N-Acetyl-L-glutamate 5-semialdehyde + Orthophosphate + NADP+ <=> N-Acetyl-L-glutamate 5-phosphate + NADPH + H+ (R03443, EC 1.2.1.38). Catalysed by N-acetyl-gamma-glutamyl-phosphate reductase: argC (C1707_22270).
4) N-Acetyl-L-glutamate 5-semialdehyde => N-Acetylornithine. N-Acetylornithine + 2-Oxoglutarate <=> N-Acetyl-L-glutamate 5-semialdehyde + L-Glutamate (R02283, EC 2.6.1.11). Catalysed by acetylornithine/N-succinyldiaminopimelate aminotransferase: C1707_22670.
5) N-Acetylornithine => L-Ornithine. N-Acetylornithine + H2O <=> Acetate + L-Ornithine (R00669, EC 3.5.1.16). Catalysed by acetylornithine deacetylase: argE (C1707_06620). Alternatively: N-Acetylornithine + L-Glutamate <=> L-Ornithine + N-Acetyl-L-glutamate (R02282, EC 2.3.1.35). Catalysed by glutamate N-acetyltransferase / amino-acid N-acetyltransferase: C1707_10215.

[Reaction sequence 6]
1) Glycerone phosphate <=> D-Glyceraldehyde 3-phosphate. D-Glyceraldehyde 3-phosphate <=> Glycerone phosphate (R01015, EC 5.3.1.1). Catalysed by triosephosphate isomerase (TIM): C1707_18590.
2) D-Glyceraldehyde 3-phosphate <=> 3-Phospho-D-glyceroyl phosphate. D-Glyceraldehyde 3-phosphate + Orthophosphate + NAD+ <=> 3-Phospho-D-glyceroyl phosphate + NADH + H+ (R01061, EC 1.2.1.12). Catalysed by glyceraldehyde 3-phosphate dehydrogenase (phosphorylating): gap (C1707_25775).
3) 3-Phospho-D-glyceroyl phosphate <=> 3-Phospho-D-glycerate. ATP + 3-Phospho-D-glycerate <=> ADP + 3-Phospho-D-glyceroyl phosphate (R01512, EC 2.7.2.3). Catalysed by phosphoglycerate kinase: pgk (C1707_25785).
4) 3-Phospho-D-glycerate <=> 2-Phospho-D-glycerate. 2-Phospho-D-glycerate <=> 3-Phospho-D-glycerate (R01518, EC 5.4.2.11). Catalysed by 2,3-bisphosphoglycerate-dependent phosphoglycerate mutase: C1707_14745; 2,3-bisphosphoglycerate-dependent phosphoglycerate mutase: C1707_20930.
5) 2-Phospho-D-glycerate <=> Phosphoenolpyruvate. 2-Phospho-D-glycerate <=> Phosphoenolpyruvate + H2O (R00658, EC 4.2.1.11). Catalysed by enolase 1/2/3: C1707_18560.
6) Phosphoenolpyruvate => Pyruvate. ATP + Pyruvate <=> ADP + Phosphoenolpyruvate (R00200, EC 2.7.1.40). Catalysed by pyruvate kinase: pyk (C1707_24755).

[Reaction sequence 7]
1) L-Aspartate => 4-Phospho-L-aspartate. Reaction R00480 (C1707_10400), as in step 1 of reaction sequence 2.
2) 4-Phospho-L-aspartate => L-Aspartate 4-semialdehyde. Reaction R02291 (C1707_04920, C1707_07730), as in step 2 of reaction sequence 2.
3) L-Aspartate 4-semialdehyde => L-Homoserine. L-Homoserine + NAD+ <=> L-Aspartate 4-semialdehyde + NADH + H+ (R01773, EC 1.1.1.3). Catalysed by homoserine dehydrogenase: C1707_22230. Alternatively: L-Homoserine + NADP+ <=> L-Aspartate 4-semialdehyde + NADPH + H+ (R01775, EC 1.1.1.3). Catalysed by homoserine dehydrogenase: C1707_22230.
4) L-Homoserine => O-Phospho-L-homoserine. ATP + L-Homoserine <=> ADP + O-Phospho-L-homoserine (R01771, EC 2.7.1.39). Catalysed by homoserine kinase type II: thrB (C1707_08965).
5) O-Phospho-L-homoserine => L-Threonine. O-Phospho-L-homoserine + H2O <=> L-Threonine + Orthophosphate (R01466, EC 4.2.3.1). Catalysed by threonine synthase: C1707_07350.

[Reaction sequence 8]
1) D-Fructose 6-phosphate + D-Glyceraldehyde 3-phosphate <=> D-Erythrose 4-phosphate + D-Xylulose 5-phosphate (R01067, EC 2.2.1.1). Catalysed by transketolase: tkt (C1707_06520).
2) D-Erythrose 4-phosphate + D-Fructose 6-phosphate <=> Sedoheptulose 7-phosphate + D-Glyceraldehyde 3-phosphate. Sedoheptulose 7-phosphate + D-Glyceraldehyde 3-phosphate <=> D-Erythrose 4-phosphate + D-Fructose 6-phosphate (R08575, EC 2.2.1.2). Catalysed by transaldolase: fsa (C1707_06490).
3) Sedoheptulose 7-phosphate + D-Glyceraldehyde 3-phosphate <=> D-Ribose 5-phosphate + D-Xylulose 5-phosphate (R01641, EC 2.2.1.1). Catalysed by transketolase: tkt.
4) D-Xylulose 5-phosphate <=> D-Ribulose 5-phosphate. D-Ribulose 5-phosphate <=> D-Xylulose 5-phosphate (R01529, EC 5.1.3.1). Catalysed by ribulose-phosphate 3-epimerase: C1707_06265.
5) D-Ribulose 5-phosphate <=> D-Ribose 5-phosphate. D-Ribose 5-phosphate <=> D-Ribulose 5-phosphate (R01056, EC 5.3.1.6). Catalysed by ribose 5-phosphate isomerase A: C1707_20845.

[Reaction sequence 9]
1) 3-Phospho-D-glycerate <=> 3-Phosphonooxypyruvate. 3-Phospho-D-glycerate + NAD+ <=> 3-Phosphonooxypyruvate + NADH + H+ (R01513, EC 1.1.1.95). Catalysed by D-3-phosphoglycerate dehydrogenase / 2-oxoglutarate reductase: C1707_00465.
2) 3-Phosphonooxypyruvate <=> O-Phospho-L-serine. O-Phospho-L-serine + 2-Oxoglutarate <=> 3-Phosphonooxypyruvate + L-Glutamate (R04173, EC 2.6.1.52). Catalysed by phosphoserine aminotransferase: C1707_00475.
3) O-Phospho-L-serine => L-Serine. O-Phospho-L-serine + H2O <=> L-Serine + Orthophosphate (R00582, EC 3.1.3.3). Catalysed by phosphoserine phosphatase: serB (C1707_14055).

[Reaction sequence 10]
1) Oxaloacetate + Acetyl-CoA => Citrate. Citrate + CoA <=> Acetyl-CoA + H2O + Oxaloacetate (R00351, EC 2.3.3.1). Catalysed by citrate synthase: C1707_06665, C1707_06670, gltA (C1707_18665).
2) Citrate => Isocitrate. Citrate <=> cis-Aconitate + H2O (R01325, EC 4.2.1.3). Catalysed by aconitate hydratase A / 2-methylisocitrate dehydratase: acnA (C1707_05385). Then: Isocitrate <=> cis-Aconitate + H2O (R01900, EC 4.2.1.3). Catalysed by aconitate hydratase A / 2-methylisocitrate dehydratase: acnA. Alternatively: Citrate <=> Isocitrate (R01324, EC 4.2.1.3). Catalysed by aconitate hydratase A / 2-methylisocitrate dehydratase: acnA.
3) Isocitrate => 2-Oxoglutarate. Isocitrate + NADP+ <=> Oxalosuccinate + NADPH + H+ (R01899, EC 1.1.1.42). Catalysed by isocitrate dehydrogenase: C1707_11470. Then: Oxalosuccinate <=> 2-Oxoglutarate + CO2 (R00268, EC 1.1.1.42). Catalysed by isocitrate dehydrogenase: C1707_11470. Alternatively: Isocitrate + NADP+ <=> 2-Oxoglutarate + CO2 + NADPH + H+ (R00267, EC 1.1.1.42). Catalysed by isocitrate dehydrogenase: C1707_11470.

[Reaction sequence 11]
1) L-Glutamate => L-Glutamyl 5-phosphate. ATP + L-Glutamate <=> ADP + L-Glutamyl 5-phosphate (R00239, EC 2.7.2.11). Catalysed by glutamate 5-kinase: C1707_03745.
2) L-Glutamyl 5-phosphate => L-Glutamate 5-semialdehyde. L-Glutamate 5-semialdehyde + Orthophosphate + NADP+ <=> L-Glutamyl 5-phosphate + NADPH + H+ (R03313, EC 1.2.1.41). Catalysed by glutamate-5-semialdehyde dehydrogenase: C1707_03770.
3) L-Glutamate 5-semialdehyde => (S)-1-Pyrroline-5-carboxylate. L-Glutamate 5-semialdehyde <=> (S)-1-Pyrroline-5-carboxylate + H2O (R03314). Non-enzymatic.
4) (S)-1-Pyrroline-5-carboxylate => L-Proline. L-Proline + NADP+ <=> (S)-1-Pyrroline-5-carboxylate + NADPH + H+ (R01251, EC 1.5.1.2). Catalysed by pyrroline-5-carboxylate reductase: proC (C1707_08895).

[Reaction sequence 12]
1) L-Serine => O-Acetyl-L-serine. L-Serine + Acetyl-CoA <=> O-Acetyl-L-serine + CoA (R00586, EC 2.3.1.30). Catalysed by serine O-acetyltransferase: cysE (C1707_01735).
2) O-Acetyl-L-serine + Hydrogen sulfide => L-Cysteine. O-Acetyl-L-serine + Hydrogen sulfide <=> L-Cysteine + Acetate (R00897, EC 2.5.1.47). Catalysed by cysteine synthase: cysK (C1707_04425), C1707_16800.

[Reaction sequence 13]
1) L-Serine + L-Homocysteine => L-Cystathionine. L-Serine + L-Homocysteine <=> L-Cystathionine + H2O (R01290, EC 4.2.1.22). Catalysed by cystathionine beta-synthase: C1707_06480.
2) L-Cystathionine => L-Cysteine. L-Cystathionine + H2O <=> L-Cysteine + Ammonia + 2-Oxobutanoate (R01001, EC 4.4.1.1). Catalysed by cystathionine gamma-lyase: C1707_06465.

[Reaction sequence 14 (genes listed for only part of it)]
1) L-Aspartate => 4-Phospho-L-aspartate. Reaction R00480 (C1707_10400), as in step 1 of reaction sequence 2.
2) 4-Phospho-L-aspartate => L-Aspartate 4-semialdehyde. Reaction R02291 (C1707_04920, C1707_07730), as in step 2 of reaction sequence 2.
3) L-Aspartate 4-semialdehyde => L-Homoserine. Reaction R01773 (C1707_22230), as in step 3 of reaction sequence 7. Alternatively: Reaction R01775 (C1707_22230), as in step 3 of reaction sequence 7.
4) L-Homoserine => O-Succinyl-L-homoserine. Succinyl-CoA + L-Homoserine <=> CoA + O-Succinyl-L-homoserine (R01777, EC 2.3.1.46). Catalysed by homoserine O-acetyltransferase/O-succinyltransferase: C1707_04000, C1707_14215; homoserine O-succinyltransferase/O-acetyltransferase: C1707_20055.
5) O-Succinyl-L-homoserine => L-Cystathionine. Reaction R03260. No gene is listed for this step.
6) From the product of step 3: L-Homoserine => O-Phospho-L-homoserine. Reaction R01771 (thrB), as in step 4 of reaction sequence 7.
7) O-Phospho-L-homoserine => L-Cystathionine. Reaction R13363. No gene is listed for this step.
8) L-Cystathionine => L-Homocysteine. L-Cystathionine + H2O <=> L-Homocysteine + Ammonia + Pyruvate (R01286, EC 4.4.1.13). Catalysed by cysteine-S-conjugate beta-lyase: metC (C1707_16765).
9) L-Homocysteine => L-Methionine. 5-Methyltetrahydrofolate + L-Homocysteine <=> Tetrahydrofolate + L-Methionine (R00946, EC 2.1.1.13). Catalysed by 5-methyltetrahydrofolate--homocysteine methyltransferase: C1707_23935, C1707_23950. Alternatively: 5-Methyltetrahydropteroyltri-L-glutamate + L-Homocysteine <=> Tetrahydropteroyltri-L-glutamate + L-Methionine (R04405, EC 2.1.1.14). Catalysed by 5-methyltetrahydropteroyltriglutamate--homocysteine methyltransferase: C1707_09630.

[Reaction sequence 15 (genes listed for only part of it)]
1) 5-Phospho-alpha-D-ribose 1-diphosphate => 1-(5-Phospho-D-ribosyl)-ATP. 1-(5-Phospho-D-ribosyl)-ATP + Diphosphate <=> ATP + 5-Phospho-alpha-D-ribose 1-diphosphate (R01071, EC 2.4.2.17). Catalysed by ATP phosphoribosyltransferase: C1707_06805; ATP phosphoribosyltransferase regulatory subunit: C1707_06800.
2) 1-(5-Phospho-D-ribosyl)-ATP => Phosphoribosyl-AMP. 1-(5-Phospho-D-ribosyl)-ATP + H2O <=> Phosphoribosyl-AMP + Diphosphate (R04035, EC 3.6.1.31). Catalysed by phosphoribosyl-ATP pyrophosphohydrolase: C1707_06020.
3) Phosphoribosyl-AMP => 5-(5-Phospho-D-ribosylaminoformimino)-1-(5-phosphoribosyl)-imidazole-4-carboxamide. Phosphoribosyl-AMP + H2O <=> 5-(5-Phospho-D-ribosylaminoformimino)-1-(5-phosphoribosyl)-imidazole-4-carboxamide (R04037, EC 3.5.4.19). Catalysed by phosphoribosyl-AMP cyclohydrolase: C1707_04610.
4) 5-(5-Phospho-D-ribosylaminoformimino)-1-(5-phosphoribosyl)-imidazole-4-carboxamide <=> N-(5'-Phospho-D-1'-ribulosylformimino)-5-amino-1-(5''-phospho-D-ribosyl)-4-imidazolecarboxamide (R04640, EC 5.3.1.16). Catalysed by phosphoribosylformimino-5-aminoimidazole carboxamide ribotide isomerase: hisA (C1707_06010).
5) N-(5'-Phospho-D-1'-ribulosylformimino)-5-amino-1-(5''-phospho-D-ribosyl)-4-imidazolecarboxamide => D-erythro-1-(Imidazol-4-yl)glycerol 3-phosphate. N-(5'-Phospho-D-1'-ribulosylformimino)-5-amino-1-(5''-phospho-D-ribosyl)-4-imidazolecarboxamide + L-Glutamine <=> D-erythro-1-(Imidazol-4-yl)glycerol 3-phosphate + 1-(5'-Phosphoribosyl)-5-amino-4-imidazolecarboxamide + L-Glutamate (R04558, EC 4.3.2.10). Catalysed by imidazole glycerol-phosphate synthase subunit HisF: C1707_06015; imidazole glycerol-phosphate synthase subunit HisH: C1707_06005.
6) D-erythro-1-(Imidazol-4-yl)glycerol 3-phosphate => 3-(Imidazol-4-yl)-2-oxopropyl phosphate. D-erythro-1-(Imidazol-4-yl)glycerol 3-phosphate <=> 3-(Imidazol-4-yl)-2-oxopropyl phosphate + H2O (R03457, EC 4.2.1.19). Catalysed by imidazoleglycerol-phosphate dehydratase: C1707_06000.
7) 3-(Imidazol-4-yl)-2-oxopropyl phosphate => L-Histidinol phosphate. L-Histidinol phosphate + 2-Oxoglutarate <=> 3-(Imidazol-4-yl)-2-oxopropyl phosphate + L-Glutamate (R03243, EC 2.6.1.9). Catalysed by histidinol-phosphate aminotransferase: C1707_12045, hisC (C1707_13365).
8) L-Histidinol phosphate => L-Histidinol. Reaction R03013. No gene is listed for this step.
9) L-Histidinol => L-Histidinal. L-Histidinol + NAD+ <=> L-Histidinal + NADH + H+ (R03012, EC 1.1.1.23). Catalysed by histidinol dehydrogenase: hisD (C1707_24890).
10) L-Histidinal => L-Histidine. L-Histidinal + H2O + NAD+ <=> L-Histidine + NADH + H+ (R01163, EC 1.1.1.23). Catalysed by histidinol dehydrogenase: hisD.

[Reaction sequence 16 (genes listed for only part of it)]
1) L-Glutamate => N-Acetyl-L-glutamate. Reaction R00259 (C1707_10215, C1707_25520), as in step 1 of reaction sequence 5.
2) N-Acetyl-L-glutamate => N-Acetyl-L-glutamate 5-phosphate. Reaction R02649 (argB), as in step 2 of reaction sequence 5.
3) N-Acetyl-L-glutamate 5-phosphate => N-Acetyl-L-glutamate 5-semialdehyde. Reaction R03443 (argC), as in step 3 of reaction sequence 5.
4) N-Acetyl-L-glutamate 5-semialdehyde => N-Acetylornithine. Reaction R02283 (C1707_22670), as in step 4 of reaction sequence 5.
5) N-Acetylornithine + Carbamoyl phosphate => N-Acetyl-L-citrulline. Reaction R07245. No gene is listed for this step.
6) N-Acetyl-L-citrulline => L-Citrulline. N-Acetyl-L-citrulline + H2O <=> Acetate + L-Citrulline (R09107, EC 3.5.1.16). Catalysed by acetylornithine deacetylase: argE.
7) L-Citrulline + L-Aspartate => N-(L-Arginino)succinate. Reaction R01954. No gene is listed for this step.
8) N-(L-Arginino)succinate => L-Arginine + Fumarate. N-(L-Arginino)succinate <=> Fumarate + L-Arginine (R01086, EC 4.3.2.1). Catalysed by argininosuccinate lyase: argH (C1707_25530).

[Reaction sequence 17 (genes listed for only part of it)]
1) Pyruvate => (R)-2-Methylmalate. Reaction R07399. No gene is listed for this step.
2) (R)-2-Methylmalate => 2-Methylmaleate. (R)-2-Methylmalate <=> 2-Methylmaleate + H2O (R03896, EC 4.2.1.35). Catalysed by 3-isopropylmalate/(R)-2-methylmalate dehydratase large subunit: leuC (C1707_09250), C1707_19840; 3-isopropylmalate/(R)-2-methylmalate dehydratase small subunit: leuD (C1707_09255), C1707_19845.
3) 2-Methylmaleate => D-erythro-3-Methylmalate. 2-Methylmaleate + H2O <=> D-erythro-3-Methylmalate (R03898, EC 4.2.1.35). Catalysed by 3-isopropylmalate/(R)-2-methylmalate dehydratase large subunit: leuC, C1707_19840; 3-isopropylmalate/(R)-2-methylmalate dehydratase small subunit: leuD, C1707_19845.
4) D-erythro-3-Methylmalate => 2-Oxobutanoate. 2-Oxobutanoate + CO2 + NADH + H+ <=> D-erythro-3-Methylmalate + NAD+ (R00994, EC 1.1.1.85). Catalysed by 3-isopropylmalate dehydrogenase: leuB (C1707_09265).

[Further reactions]
L-Threonine => 2-Oxobutanoate. L-Threonine <=> 2-Oxobutanoate + Ammonia (R00996, EC 4.3.1.19). Catalysed by threonine dehydratase: C1707_02765, C1707_06580.
L-Methionine => S-Adenosyl-L-methionine. Orthophosphate + Diphosphate + S-Adenosyl-L-methionine <=> ATP + L-Methionine + H2O (R00177, EC 2.5.1.6). Catalysed by S-adenosylmethionine synthetase: C1707_06135.
S-Adenosyl-L-homocysteine => S-Ribosyl-L-homocysteine. S-Adenosyl-L-homocysteine + H2O <=> S-Ribosyl-L-homocysteine + Adenine (R00194, EC 3.2.2.9). Catalysed by adenosylhomocysteine nucleosidase: C1707_02040.
Carbamoyl phosphate + L-Ornithine => L-Citrulline. Carbamoyl phosphate + L-Ornithine <=> Orthophosphate + L-Citrulline (R01398, EC 2.1.3.3). Catalysed by ornithine carbamoyltransferase: argF (C1707_22665).
D-Fructose 1,6-bisphosphate <=> D-Glyceraldehyde 3-phosphate. D-Fructose 1,6-bisphosphate <=> Glycerone phosphate + D-Glyceraldehyde 3-phosphate (R01068, EC 4.1.2.13). Catalysed by fructose-bisphosphate aldolase, class II: C1707_25790.
Prephenate => Phenylpyruvate. Prephenate <=> Phenylpyruvate + H2O + CO2 (R01373, EC 4.2.1.51). Catalysed by prephenate dehydratase: C1707_03030.
Phenylpyruvate => L-Phenylalanine. L-Phenylalanine + 2-Oxoglutarate <=> Phenylpyruvate + L-Glutamate (R00694, EC 2.6.1.1, 2.6.1.9). Catalysed by aspartate aminotransferase: C1707_23685; histidinol-phosphate aminotransferase: C1707_12045, hisC.
Prephenate => 3-(4-Hydroxyphenyl)pyruvate. Prephenate + NAD+ <=> 3-(4-Hydroxyphenyl)pyruvate + CO2 + NADH + H+ (R01728, EC 1.3.1.12). Catalysed by cyclohexadieny/prephenate dehydrogenase: C1707_12040.
3-(4-Hydroxyphenyl)pyruvate => L-Tyrosine. L-Tyrosine + 2-Oxoglutarate <=> 3-(4-Hydroxyphenyl)pyruvate + L-Glutamate (R00734, EC 2.6.1.1, 2.6.1.9). Catalysed by aspartate aminotransferase: C1707_23685; histidinol-phosphate aminotransferase: C1707_12045, hisC.
L-Arogenate => L-Tyrosine. L-Arogenate + NAD+ <=> L-Tyrosine + CO2 + NADH + H+ (R00732, EC 1.3.1.43). Catalysed by cyclohexadieny/prephenate dehydrogenase: C1707_12040.
L-Arogenate => L-Phenylalanine. L-Arogenate <=> L-Phenylalanine + H2O + CO2 (R00691, EC 4.2.1.51). Catalysed by prephenate dehydratase: C1707_03030.
D-Ribose 5-phosphate => 5-Phospho-alpha-D-ribose 1-diphosphate. ATP + D-Ribose 5-phosphate <=> AMP + 5-Phospho-alpha-D-ribose 1-diphosphate (R01049, EC 2.7.6.1). Catalysed by ribose-phosphate pyrophosphokinase: C1707_08860.
3-Methyl-2-oxobutanoic acid => alpha-Isopropylmalate. alpha-Isopropylmalate + CoA <=> Acetyl-CoA + 3-Methyl-2-oxobutanoic acid + H2O (R01213, EC 2.3.3.13). Catalysed by 2-isopropylmalate synthase: C1707_23655.
alpha-Isopropylmalate => (2R,3S)-3-Isopropylmalate. (2R,3S)-3-Isopropylmalate <=> alpha-Isopropylmalate (R10170, EC 4.2.1.33). Catalysed by 3-isopropylmalate/(R)-2-methylmalate dehydratase large subunit: leuC, C1707_19840; 3-isopropylmalate/(R)-2-methylmalate dehydratase small subunit: leuD, C1707_19845.
(2R,3S)-3-Isopropylmalate => 4-Methyl-2-oxopentanoate. (2R,3S)-3-Isopropylmalate + NAD+ <=> 4-Methyl-2-oxopentanoate + CO2 + NADH + H+ (R10052, EC 1.1.1.85). Catalysed by 3-isopropylmalate dehydrogenase: leuB.
L-Aspartate <=> Oxaloacetate. L-Aspartate + 2-Oxoglutarate <=> Oxaloacetate + L-Glutamate (R00355, EC 2.6.1.1). Catalysed by aspartate aminotransferase: C1707_23685.
L-Aspartate => L-Asparagine. ATP + L-Aspartate + L-Glutamine + H2O <=> AMP + Diphosphate + L-Asparagine + L-Glutamate (R00578, EC 6.3.5.4). Catalysed by asparagine synthase (glutamine-hydrolysing): C1707_08265, C1707_19510, C1707_21435.
L-Glutamate => L-Glutamine. ATP + L-Glutamate + Ammonia <=> ADP + Orthophosphate + L-Glutamine (R00253, EC 6.3.1.2). Catalysed by glutamine synthetase: C1707_11935, C1707_11975, glnA (C1707_20080).
L-Glutamine => L-Glutamate. 2 L-Glutamate + NADP+ <=> L-Glutamine + 2-Oxoglutarate + NADPH + H+ (R00114, EC 1.4.1.13). Catalysed by glutamate synthase (NADPH) large chain: C1707_06675; glutamate synthase (NADPH) small chain: C1707_06680.
L-Threonine <=> Glycine. L-Threonine <=> Glycine + Acetaldehyde (R00751, EC 4.1.2.48). Catalysed by threonine aldolase: C1707_10290.
Glycine <=> L-Serine. 5,10-Methylenetetrahydrofolate + Glycine + H2O <=> Tetrahydrofolate + L-Serine (R00945, EC 2.1.2.1). Catalysed by glycine hydroxymethyltransferase: glyA (C1707_22385).
L-Serine => Pyruvate. L-Serine <=> Pyruvate + Ammonia (R00220, EC 4.3.1.17, 4.3.1.19). Catalysed by L-serine dehydratase: C1707_02755; threonine dehydratase: C1707_02765, C1707_06580.
(S)-1-Pyrroline-5-carboxylate => L-Proline. L-Proline + NAD+ <=> (S)-1-Pyrroline-5-carboxylate + NADH + H+ (R01248, EC 1.5.1.2). Catalysed by pyrroline-5-carboxylate reductase: proC.
O-Phospho-L-serine => L-Cysteine. O-Phospho-L-serine + Hydrogen sulfide <=> L-Cysteine + Orthophosphate (R07274, EC 2.5.1.47). Catalysed by cysteine synthase: cysK, C1707_16800.
L-Phenylalanine => L-Tyrosine. Tetrahydrobiopterin + L-Phenylalanine + Oxygen <=> Dihydrobiopterin + L-Tyrosine + H2O (R01795, EC 1.14.16.1). Catalysed by phenylalanine-4-hydroxylase: C1707_19625.
L-Histidinol => L-Histidine. L-Histidinol + 2 NAD+ + H2O <=> L-Histidine + 2 NADH + 2 H+ (R01158, EC 1.1.1.23). Catalysed by histidinol dehydrogenase: hisD.
L-Leucine <=> 4-Methyl-2-oxopentanoate. L-Leucine + 2-Oxoglutarate <=> 4-Methyl-2-oxopentanoate + L-Glutamate (R01090, EC 2.6.1.42). Catalysed by branched-chain amino acid aminotransferase: C1707_02560, C1707_07805.

The pathway described above: Biosynthesis of amino acids - Caulobacter flavus
KEGG pathway cfh01230
Class: Pathway map

[Modules complete in this genome]
Valine/isoleucine biosynthesis, pyruvate => valine / 2-oxobutanoate => isoleucine (M00019)
Serine biosynthesis, glycerate-3P => serine (M00020)
Cysteine biosynthesis, serine => cysteine (M00021)
Shikimate pathway, phosphoenolpyruvate + erythrose-4P => chorismate (M00022)
Tryptophan biosynthesis, chorismate => tryptophan (M00023)
Ornithine biosynthesis, glutamate => ornithine (M00028)
Cysteine biosynthesis, homocysteine + serine => cysteine (M00338)
Citrate cycle, first carbon oxidation, oxaloacetate => 2-oxoglutarate (M00010)
Glycolysis, core module involving three-carbon compounds (M00002)
PRPP biosynthesis, ribose-5P => PRPP (M00005)
Pentose phosphate pathway, non-oxidative phase, fructose-6P => ribose-5P (M00007)
Proline biosynthesis, glutamate => proline (M00015)
Lysine biosynthesis, succinyl-DAP pathway, aspartate => lysine (M00016)
Threonine biosynthesis, aspartate => homoserine => threonine (M00018)
Isoleucine biosynthesis, threonine => 2-oxobutanoate => isoleucine (M00570)
Leucine biosynthesis, 2-oxoisovalerate => 2-oxoisocaproate (M00432)
